One subsystem of reduced_model_S23 (LewisLabUCSD/iCHO3K), a genome-scale metabolic model of an organism or community that the file does not name: 19 reactions and 33 genes.

1. GapFill-R04681
   NAD+ + estriol c <-> H+ + NADH + 16alpha-hydroxyestrone  (cytosol)
   Genes: Hsd17b1 or Hsd17b12 or Hsd17b2 or LOC100762147 or Hsd17b8 or Hsd17b7

2. Steroid 17Alpha-Monooxygenase
   H+ + o2 + NADPH + pregnenolone -> h2o + NADP+ + 17alpha-hydroxypregnenolone  (cytosol)
   Genes: LOC100758683

3. 3Beta-Hydroxy-Delta5-Steroid Dehydrogenase
   NAD+ + 17alpha-hydroxypregnenolone -> H+ + NADH + pregn-5-ene-3,20-dione-17-ol  (cytosol)
   Genes: LOC100770922

4. Steroid Delta-Isomerase
   pregn-5-ene-3,20-dione-17-ol -> 17alpha-hydroxyprogesterone  (cytosol)
   Genes: LOC100767530

5. 3Beta-Hydroxy-Delta5-Steroid Dehydrogenase
   NAD+ + dehydroepiandrosterone -> H+ + NADH + androst-5-ene-3,17-dione  (cytosol)
   Genes: LOC100770922

6. Steroid Delta-Isomerase
   androst-5-ene-3,17-dione -> androst-4-ene-3,17-dione  (cytosol)
   Genes: LOC100767530

7. Delta4-3-Oxosteroid 5Beta-Reductase
   H+ + NADPH + androst-4-ene-3,17-dione <-> NADP+ + 5alpha-androstane-3,17-dione  (cytosol)
   Genes: Akr1d1

8. 3Beta-Hydroxy-Delta5-Steroid Dehydrogenase
   NAD+ + dehydroepiandrosterone -> H+ + NADH + androst-5-ene-3,17-dione  (endoplasmic reticulum)
   Genes: LOC100770922

9. Steroid Delta-Isomerase
   androst-5-ene-3,17-dione -> androst-4-ene-3,17-dione  (endoplasmic reticulum)
   Genes: LOC100767530

10. 3-Oxo-5Alpha-Steroid 4-Dehydrogenase (NADP+)
   H+ + NADPH + tststerone c -> NADP+ + 17beta-hydroxy-5alpha-androstan-3-one  (cytosol)
   Genes: Srd5a2 or Srd5a3 or Srd5a1

11. RE3108
   NADP+ + 5alpha-androstane-3alpha,17beta-diol <-> H+ + NADPH + 17beta-hydroxy-5alpha-androstan-3-one  (cytosol)
   Genes: LOC100752553

12. Unspecific Monooxygenase
   2 H+ + o2 + tststerone c -> h2o + w hydroxy testosterone; 19-hydroxytestosterone  (cytosol)
   Genes: LOC100766524 or LOC100750508 or LOC100754462 or LOC100765891 or LOC100765057 or LOC100769024 or LOC100759241 or LOC100751269 or LOC100755851 or LOC100769255 or LOC100761779 or LOC100754177 or LOC100772193 or LOC100766854 or LOC100771787 or LOC100772358 or LOC100774146

13. Unspecific Monooxygenase
   o2 + w hydroxy testosterone; 19-hydroxytestosterone -> hydrogen peroxide + 19-oxo-testosterone  (cytosol)
   Genes: LOC100766524 or LOC100750508 or LOC100754462 or LOC100765891 or LOC100765057 or LOC100769024 or LOC100759241 or LOC100751269 or LOC100755851 or LOC100769255 or LOC100761779 or LOC100754177 or LOC100772193 or LOC100766854 or LOC100771787 or LOC100772358 or LOC100774146

14. Unspecific Monooxygenase
   H+ + o2 + 19-oxo-testosterone -> h2o + formate + estradiol c  (cytosol)
   Genes: LOC100766524 or LOC100750508 or LOC100754462 or LOC100765891 or LOC100765057 or LOC100769024 or LOC100759241 or LOC100751269 or LOC100755851 or LOC100769255 or LOC100761779 or LOC100754177 or LOC100772193 or LOC100766854 or LOC100771787 or LOC100772358 or LOC100774146

15. RE3013, EC 1.14.14.1
   H+ + o2 + NADPH + estradiol c -> h2o + NADP+ + 2-hydroxyestradiol-17beta  (cytosol)
   Genes: LOC100758683

16. RE2386, EC 2.1.1.6
   s-adenosyl-l-methionine + 2-hydroxyestradiol-17beta <-> H+ + s-adenosyl-l-homocysteine + 2-methoxyestradiol-17beta  (cytosol)
   Genes: Comt

17. RE1630, EC 2.1.1.6
   s-adenosyl-l-methionine + 2-hydroxyestrone <-> H+ + s-adenosyl-l-homocysteine + 2-methoxyestrone  (cytosol)
   Genes: Comt

18. RE1587, EC 1.14.14.1
   H+ + o2 + NADPH + estrone cytosol -> h2o + NADP+ + 2-hydroxyestrone  (cytosol)
   Genes: LOC100755851 and Por

19. RE2235, EC 1.14.13.-, 1.14.14.1
   H+ + o2 + NADPH + estrone cytosol -> h2o + NADP+ + 16alpha-hydroxyestrone  (cytosol)
   Genes: LOC100751269

Subsystem: ANDROGEN AND ESTROGEN SYNTHESIS AND METABOLISM